A KEGG organism pathway
Organism: Streptomyces malaysiensis subsp. malaysiensis CGMCC0516 (Prokaryotes > Bacteria > Actinomycetota > Streptomyces)
The steps and any description are KEGG's general ones. This genome's genes are matched to them by orthology.
Only part of this genome's gene assignments is listed here.

Reactions
- 2-Oxo-2,3-dihydrofuran-5-acetate => 3-Oxoadipate. 2-Oxo-2,3-dihydrofuran-5-acetate + H2O <=> 3-Oxoadipate (R02991, EC 3.1.1.24). Catalysed by 3-oxoadipate enol-lactonase: BV401_01770; 3-oxoadipate enol-lactonase / 4-carboxymuconolactone decarboxylase: BV401_34065.
- Cyclohexane-1-carboxylate => trans-4-Hydroxycyclohexanecarboxylate. Cyclohexane-1-carboxylate + 2 Reduced ferredoxin + Oxygen + 2 H+ <=> trans-4-Hydroxycyclohexanecarboxylate + 2 Oxidized ferredoxin + H2O (R13327, EC 1.14.15.40). Catalysed by 3-phenylpropionate/trans-cinnamate dioxygenase ferredoxin reductase component: BV401_00895, BV401_07275, BV401_13670, BV401_15760.
- 2-Hydroxymuconate semialdehyde => 2-Hydroxy-2,4-pentadienoate. 2-Hydroxy-2,4-pentadienoate + Formate <=> 2-Hydroxymuconate semialdehyde + H2O (R02604, EC 3.7.1.9). Catalysed by 2-hydroxymuconate-semialdehyde hydrolase: BV401_09860.
- 2-Hydroxy-2,4-pentadienoate => 4-Hydroxy-2-oxopentanoate. 2-Hydroxy-2,4-pentadienoate + H2O <=> 4-Hydroxy-2-oxopentanoate (R02601, EC 4.2.1.80). Catalysed by 2-keto-4-pentenoate hydratase: BV401_08730, BV401_37140.
- 4-Hydroxy-2-oxopentanoate => Acetaldehyde + Pyruvate. Acetaldehyde + Pyruvate <=> 4-Hydroxy-2-oxopentanoate (R00750, EC 4.1.3.39). Catalysed by 4-hydroxy 2-oxovalerate aldolase: BV401_37150.
- Acetaldehyde <=> Acetyl-CoA. Acetaldehyde + CoA + NAD+ <=> Acetyl-CoA + NADH + H+ (R00228, EC 1.2.1.10). Catalysed by acetaldehyde dehydrogenase: BV401_37145.
- 2-Hydroxymuconate <=> gamma-Oxalocrotonate (R03966, EC 5.3.2.6). Catalysed by 4-oxalocrotonate tautomerase: BV401_06535.
- 3-Oxoadipyl-CoA => Succinyl-CoA + Acetyl-CoA. Succinyl-CoA + Acetyl-CoA <=> CoA + 3-Oxoadipyl-CoA (R00829, EC 2.3.1.16). Catalysed by acetyl-CoA acyltransferase: BV401_33340.
- 3,4-Dihydroxybenzoate => 3-Carboxy-cis,cis-muconate. 3,4-Dihydroxybenzoate + Oxygen <=> 3-Carboxy-cis,cis-muconate (R01631, EC 1.13.11.3). Catalysed by protocatechuate 3,4-dioxygenase, alpha subunit: BV401_15940; protocatechuate 3,4-dioxygenase, beta subunit: BV401_15935.
- 3-Carboxy-cis,cis-muconate => 2-Carboxy-2,5-dihydro-5-oxofuran-2-acetate. 2-Carboxy-2,5-dihydro-5-oxofuran-2-acetate <=> 3-Carboxy-cis,cis-muconate (R03307, EC 5.5.1.2). Catalysed by 3-carboxy-cis,cis-muconate cycloisomerase: BV401_15945, BV401_35125.
- 2-Carboxy-2,5-dihydro-5-oxofuran-2-acetate <=> 2-Oxo-2,3-dihydrofuran-5-acetate. 2-Carboxy-2,5-dihydro-5-oxofuran-2-acetate <=> 2-Oxo-2,3-dihydrofuran-5-acetate + CO2 (R03470, EC 4.1.1.44). Catalysed by 4-carboxymuconolactone decarboxylase: BV401_27070; 3-oxoadipate enol-lactonase / 4-carboxymuconolactone decarboxylase: BV401_34065.
- 3,4-Dihydroxybenzoate => 4-Carboxy-2-hydroxymuconate semialdehyde. 3,4-Dihydroxybenzoate + Oxygen <=> 4-Carboxy-2-hydroxymuconate semialdehyde (R01632, EC 1.13.11.8). Catalysed by protocatechuate 4,5-dioxygenase, alpha chain: BV401_03170; protocatechuate 4,5-dioxygenase, beta chain: BV401_03165.
- Parapyruvate => Pyruvate. Parapyruvate <=> 2 Pyruvate (R00008, EC 4.1.3.17). Catalysed by 4-hydroxy-4-methyl-2-oxoglutarate aldolase: BV401_03105, BV401_05625.
- 4-Hydroxybenzoate <=> 3,4-Dihydroxybenzoate. 4-Hydroxybenzoate + Oxygen + NADPH + H+ <=> 3,4-Dihydroxybenzoate + NADP+ + H2O (R01298, EC 1.14.13.2). Catalysed by p-hydroxybenzoate 3-monooxygenase: BV401_11570, BV401_33385.
- 3-Hydroxypimeloyl-CoA => 3-Oxopimeloyl-CoA. 3-Hydroxypimeloyl-CoA + NAD+ <=> 3-Oxopimeloyl-CoA + NADH + H+ (R05305, EC 1.1.1.35). Catalysed by 3-hydroxyacyl-CoA dehydrogenase / enoyl-CoA hydratase / 3-hydroxybutyryl-CoA epimerase: BV401_35545.
- 3-Oxopimeloyl-CoA => Glutaryl-CoA. 3-Oxopimeloyl-CoA + CoA <=> Glutaryl-CoA + Acetyl-CoA (R05586, EC 2.3.1.16). Catalysed by acetyl-CoA acyltransferase: BV401_33340.
- Glutaryl-CoA => Crotonoyl-CoA. Glutaryl-CoA + Electron-transferring flavoprotein <=> Crotonoyl-CoA + Reduced electron-transferring flavoprotein + CO2 (R02488, EC 1.3.8.6). Catalysed by glutaryl-CoA dehydrogenase: BV401_11925.
- Crotonoyl-CoA => (S)-3-Hydroxybutanoyl-CoA. (S)-3-Hydroxybutanoyl-CoA <=> Crotonoyl-CoA + H2O (R03026, EC 4.2.1.17). Catalysed by enoyl-CoA hydratase: BV401_30965; 3-hydroxyacyl-CoA dehydrogenase / enoyl-CoA hydratase / 3-hydroxybutyryl-CoA epimerase: BV401_35545.
- (S)-3-Hydroxybutanoyl-CoA => Acetoacetyl-CoA. (S)-3-Hydroxybutanoyl-CoA + NADP+ <=> Acetoacetyl-CoA + NADPH + H+ (R01976, EC 1.1.1.157). Catalysed by 3-hydroxybutyryl-CoA dehydrogenase: BV401_23330, BV401_30470, BV401_34310, BV401_35965, BV401_39175.
- Acetoacetyl-CoA => Acetyl-CoA. 2 Acetyl-CoA <=> CoA + Acetoacetyl-CoA (R00238, EC 2.3.1.16, 2.3.1.9). Catalysed by acetyl-CoA C-acetyltransferase: BV401_07445, BV401_14830, BV401_19460, BV401_30545, BV401_35540, BV401_39385; acetyl-CoA acyltransferase: BV401_33340.
- 2-Pyrone-4,6-dicarboxylate => (1E)-4-Oxobut-1-ene-1,2,4-tricarboxylate. 2-Pyrone-4,6-dicarboxylate + H2O <=> (1E)-4-Oxobut-1-ene-1,2,4-tricarboxylate (R04277, EC 3.1.1.57). Catalysed by 2-pyrone-4,6-dicarboxylate lactonase: BV401_19740.
- (1E)-4-Oxobut-1-ene-1,2,4-tricarboxylate => 4-Carboxy-4-hydroxy-2-oxoadipate. 4-Carboxy-4-hydroxy-2-oxoadipate <=> (1E)-4-Oxobut-1-ene-1,2,4-tricarboxylate + H2O (R04478, EC 4.2.1.83). Catalysed by 4-oxalmesaconate hydratase: BV401_19735.
- 4-Carboxy-4-hydroxy-2-oxoadipate <=> Oxaloacetate + Pyruvate (R00350, EC 4.1.3.17). Catalysed by 4-hydroxy-4-methyl-2-oxoglutarate aldolase: BV401_03105, BV401_05625.
- (1E)-4-Oxobut-1-ene-1,2,4-tricarboxylate <=> (1E,3E)-4-Hydroxybuta-1,3-diene-1,2,4-tricarboxylate (R07839, EC 5.3.2.8). Catalysed by 4-oxalomesaconate tautomerase: BV401_05620.

The pathway described above: Benzoate degradation - Streptomyces malaysiensis subsp. malaysiensis CGMCC0516
KEGG pathway sauo00362
Class: Metabolism > Xenobiotics biodegradation and metabolism
